Model Exported from COBRA Toolbox (ashi198/GSMM_internship): Furfural degradation
Organism: an organism or community that the file does not name
6 reactions and 7 genes.
The model file names no subsystems; reactions are grouped by the subsystem or pathway that their identifiers have in BiGG, VMH, KEGG or MetaCyc, so a group may be only a fragment of its pathway.

1. RXN-13098 (R10210)
   H2O + 2-Oxoglutaryl-CoA <=> CoA + 2-Oxoglutarate  (unknownCompartment1)
   Genes: COBRAProtein516
   Note: Included by getKEGGModelForOrganism (using HMMs)

2. RXN-13100 (R10212)
   H2O + Oxygen + Furfural <=> Hydrogen peroxide + 2-Furoate  (unknownCompartment1)
   Genes: COBRAProtein69 or COBRAProtein70
   Note: Included by getKEGGModelForOrganism (using HMMs)

3. 2-furoate:CoA ligase (AMP-forming) (R02986)
   ATP + CoA + 2-Furoate <=> Diphosphate + AMP + 2-Furoyl-CoA  (unknownCompartment1)
   Genes: COBRAProtein613
   Note: Included by getKEGGModelForOrganism (using HMMs)

4. 2-furoyl-CoA:(acceptor) 5-oxidoreductase (hydroxylating) (R02987)
   H2O + Acceptor + 2-Furoyl-CoA <=> Reduced acceptor + S-(5-Hydroxy-2-furoyl)-CoA  (unknownCompartment1)
   Genes: COBRAProtein60
   Note: Included by getKEGGModelForOrganism (using HMMs)

5. RXN-13093 (R10213)
   2,5-Furandicarboxylate <=> CO2 + 2-Furoate  (unknownCompartment1)
   Genes: COBRAProtein472 or COBRAProtein742
   Note: Included by getKEGGModelForOrganism (using HMMs)

6. RXN-13090 (R10216)
   H2O + Oxygen + 5-Hydroxymethyl-2-furaldehyde <=> Hydrogen peroxide + 5-Hydroxymethyl-2-furoate  (unknownCompartment1)
   Genes: COBRAProtein69 or COBRAProtein70
   Note: Included by getKEGGModelForOrganism (using HMMs)

Genes: COBRAProtein613, COBRAProtein60, COBRAProtein516, COBRAProtein69, COBRAProtein70, COBRAProtein472, COBRAProtein742